filtered-Reactions.tbl (DriesClose/Validation-PaRMMoSaHN): ethylbenzene degradation (anaerobic)
Organism: an organism or community that the file does not name
19 reactions and 2 genes.

reaction | equation | compartment | EC | gene rule | PMID
Succinyl-CoA:acetyl-CoA C-acyltransferase | CoA + 3-Oxoadipyl-CoA => Acetyl-CoA + Succinyl-CoA | cytosol | 2.3.1.9, 2.3.1.16 | HFBJIN_02335 or HFBJIN_18645 | -
acetyl-CoA:propanoyl-CoA 2-C-acetyltransferase | Acetyl-CoA + Propionyl-CoA <=> CoA + 2-Methylacetoacetyl-CoA | cytosol | 2.3.1.9, 2.3.1.16 | HFBJIN_02335 or HFBJIN_18645 | -
butanoyl-CoA:acetyl-CoA C-butanoyltransferase | Acetyl-CoA + Butyryl-CoA <=> CoA + 3-Oxohexanoyl-CoA | cytosol | 2.3.1.9, 2.3.1.16 | HFBJIN_02335 or HFBJIN_18645 | -
Octanoyl-CoA:acetyl-CoA C-acyltransferase | Acetyl-CoA + Octanoyl-CoA <=> CoA + 3-Oxodecanoyl-CoA | cytosol | 2.3.1.9, 2.3.1.16 | HFBJIN_02335 or HFBJIN_18645 | -
myristoyl-CoA:acetylCoA C-myristoyltransferase | Acetyl-CoA + Myristoyl-CoA <=> CoA + 3-Oxopalmitoyl-CoA | cytosol | 2.3.1.9, 2.3.1.16 | HFBJIN_02335 or HFBJIN_18645 | -
Decanoyl-CoA:acetyl-CoA C-acyltransferase | Acetyl-CoA + Decanoyl-CoA <=> CoA + 3-Oxododecanoyl-CoA | cytosol | 2.3.1.9, 2.3.1.16 | HFBJIN_02335 or HFBJIN_18645 | -
Hexanoyl-CoA:acetyl-CoA C-acyltransferase | Acetyl-CoA + Hexanoyl-CoA <=> CoA + 3-Oxooctanoyl-CoA | cytosol | 2.3.1.9, 2.3.1.16 | HFBJIN_02335 or HFBJIN_18645 | -
rxn03796 | CoA + Benzoyl acetyl-CoA <=> H+ + Acetyl-CoA + Benzoyl-CoA | cytosol | 2.3.1.9, 2.3.1.16 | HFBJIN_02335 or HFBJIN_18645 | -
Acyl-CoA:acetyl-CoA C-acyltransferase | Acetyl-CoA + Acyl-CoA <=> CoA + 3-Oxoacyl-CoA | cytosol | 2.3.1.9, 2.3.1.16 | HFBJIN_02335 or HFBJIN_18645 | -
Lauroyl-CoA:acetyl-CoA C-acyltransferase | Acetyl-CoA + Lauroyl-CoA <=> CoA + 3-Oxotetradecanoyl-CoA | cytosol | 2.3.1.9, 2.3.1.16 | HFBJIN_02335 or HFBJIN_18645 | -
rxn07681 | Acetyl-CoA + OPC6-CoA <=> CoA + 3-Oxo-OPC8-CoA | cytosol | 2.3.1.9, 2.3.1.16 | HFBJIN_02335 or HFBJIN_18645 | -
rxn07685 | Acetyl-CoA + OPC4-CoA <=> CoA + 3-Oxo-OPC6-CoA | cytosol | 2.3.1.9, 2.3.1.16 | HFBJIN_02335 or HFBJIN_18645 | -
rxn07689 | Acetyl-CoA + (+)-7-Isojasmonic acid CoA <=> CoA + 3-Oxo-OPC4-CoA | cytosol | 2.3.1.9, 2.3.1.16 | HFBJIN_02335 or HFBJIN_18645 | -
rxn07727 | Acetyl-CoA + (4Z,7Z,10Z,13Z,16Z,19Z)-Docosahexaenoyl-CoA <=> CoA + (6Z,9Z,12Z,15Z,18Z,21Z)-3-Oxotetracosahexa-6,9,12,15,18,21-enoyl-CoA | cytosol | 2.3.1.9, 2.3.1.16 | HFBJIN_02335 or HFBJIN_18645 | -
rxn07743 | Acetyl-CoA + (4Z,7Z,10Z,13Z,16Z)-Docosapentaenoyl-CoA <=> CoA + (6Z,9Z,12Z,15Z,18Z)-3-Oxotetracosapenta-6,9,12,15,18-enoyl-CoA | cytosol | 2.3.1.9, 2.3.1.16 | HFBJIN_02335 or HFBJIN_18645 | -
7-methyl-3-oxo-6-octenoyl-CoA:acetyl-CoA C-acyltransferase | CoA + 7-Methyl-3-oxo-6-octenoyl-CoA <=> Acetyl-CoA + 5-Methylhex-4-enoyl-CoA | cytosol | 2.3.1.9, 2.3.1.16 | HFBJIN_02335 or HFBJIN_18645 | -
3-methylcrotonyl-CoA:acetyl-CoA C-acyltransferase | CoA + 5-Methyl-3-oxo-4-hexenoyl-CoA <=> H+ + Acetyl-CoA + Dimethylacryloyl-CoA | cytosol | 2.3.1.9, 2.3.1.16 | HFBJIN_02335 or HFBJIN_18645 | -
acetyl-CoA C-acyltransferase, putative / 3-ketoacyl-CoA thiolase, putative | CoA + 3alpha,7alpha-Dihydroxy-5beta-24-oxocholestanoyl-CoA => Propionyl-CoA + Chenodeoxyglycocholoyl-CoA | cytosol | 2.3.1.9, 2.3.1.16 | HFBJIN_02335 or HFBJIN_18645 | -
3-ketoacyl-CoA thiolase | CoA + 3-Oxostearoyl-CoA => H+ + Acetyl-CoA + Palmitoyl-CoA | cytosol | 2.3.1.9, 2.3.1.16 | HFBJIN_02335 or HFBJIN_18645 | -